AGORA 1.03 Vibrio furnissii NCTC 11218: Glutathione metabolism
Organism: Vibrio furnissii NCTC 11218
8 reactions and 14 genes.

1. Alanyl Aminopeptidase (Cys-Gly), EC 3.4.11.1, 3.4.11.2, 3.4.11.23
   L-cysteinylglycine + H2O => L-cysteine + Glycine  (cytosol)
   Genes: (g.3645.peg.3606 or g.3645.peg.489) or g.3645.peg.4478 or (g.3645.peg.463 or g.3645.peg.577) or g.3645.peg.4101 or g.3645.peg.4094 or g.3645.peg.1980 or g.3645.peg.4094

2. Gamma-Glutamylcysteine Synthetase, EC 6.3.2.2
   ATP + L-cysteine + L-glutamate(1-) => ADP + gamma-L-Glutamyl-L-cysteine + H+ + phosphate  (cytosol)
   Genes: g.3645.peg.2899

3. Glutathione Synthetase, EC 6.3.2.3
   ATP + gamma-L-Glutamyl-L-cysteine + Glycine => ADP + Reduced glutathione + H+ + phosphate  (cytosol)
   Genes: g.3645.peg.2769

4. glutathione disulfide reductase
   2 Reduced glutathione + NADP+ <=> Oxidized glutathione + H+ + NADPH  (cytosol)
   Genes: g.3645.peg.1303

5. 5-Oxoproline Amidohydrolase (ATP-Hydrolysing) (Ir)
   5-oxoprolinate + ATP + 2 H2O => ADP + L-glutamate(1-) + H+ + phosphate  (cytosol)
   Genes: g.3645.peg.2614

6. (5-Glutamyl)-peptide:amino-acid 5-glutamyltransferase
   L-3-Cyanoalanine + L-glutamate(1-) + H+ <=> gamma-Glutamyl-beta-cyanoalanine + H2O  (cytosol)
   Genes: g.3645.peg.1064 or g.3645.peg.2359

7. (5-Glutamyl)-peptide:amino-acid 5-glutamyltransferase
   L-3-Cyanoalanine + L-glutamate(1-) + 2 H+ => gamma-Glutamyl-3-aminopropiononitrile + CO2 + H2O  (cytosol)
   Genes: g.3645.peg.2359 or g.3645.peg.1064

8. Gamma-glutamyltransferase
   L-cysteinylglycine + L-glutamate(1-) => Reduced glutathione + H2O  (cytosol)
   Genes: g.3645.peg.1064 or g.3645.peg.2359